Pseudomonas aeruginosa PAO1 SEED model (binfalse/BiVeS-SBML): pyrimidine conversions
Organism: Pseudomonas aeruginosa PAO1
21 reactions and 14 genes.

- ATP + CMP <-> ADP + CDP in the cytosol. ATP:CMP phosphotransferase (EC 2.7.4.14), encoded by peg.3163.
- ATP + CDP <-> ADP + CTP in the cytosol. ATP:nucleoside-diphosphate phosphatransferase (EC 2.7.4.6), encoded by peg.3806.
- ATP + NH3 + UTP <-> ADP + Phosphate + CTP + 2 H+ in the cytosol. UTP:ammonia ligase(ADP-forming) (EC 6.3.4.2), encoded by peg.3637.
- H2O + CTP + H+ -> NH3 + UTP in the cytosol. CTP aminohydrolase (EC 3.5.4.13), encoded by peg.3480.
- ATP + UDP <-> ADP + UTP in the cytosol. ATP:nucleoside-diphosphate phosphatransferase (EC 2.7.4.6), encoded by peg.3806.
- H2O + ATP + L-Glutamine + UTP -> ADP + Phosphate + L-Glutamate + CTP + 2 H+ in the cytosol. UTP:ammonia ligase(ADP-forming) (EC 6.3.4.2), encoded by peg.3637.
- ATP + IDP <-> ADP + ITP in the cytosol. ATP:nucleoside-diphosphate phosphatransferase (EC 2.7.4.6), encoded by peg.3806.
- H2O + H+ + 5-Methylcytosine -> NH3 + Thymine in the cytosol. 5-Methylcytosine aminohydrolase (EC 3.5.4.1), encoded by peg.438.
- Phosphate + H+ + Thymidine <-> Thymine + deoxyribose-1-phosphate in the cytosol. Thymidine:orthophosphate deoxyribosyltransferase (EC 2.4.2.4), encoded by peg.4523.
- Phosphate + H+ + Deoxyuridine <-> Uracil + deoxyribose-1-phosphate in the cytosol. deoxyuridine:orthophosphate 2-deoxy-D-ribosyltransferase (EC 2.4.2.1), encoded by peg.313.
- Uracil + PRPP -> PPi + UMP in the cytosol. UMP:pyrophosphate phosphoribosyltransferase (EC 2.4.2.9), encoded by peg.4645.
- 5-10-Methylenetetrahydrofolate + dUMP -> dTMP + Dihydrofolate in the cytosol. 5,10-Methylenetetrahydrofolate:dUMP C-methyltransferase (EC 2.1.1.45), encoded by peg.343.
- ATP + dTMP <-> ADP + dTDP in the cytosol. ATP:dTMP phosphotransferase (EC 2.7.4.9), encoded by peg.2962.
- ATP + dTDP <-> ADP + TTP in the cytosol. ATP:nucleoside-diphosphate phosphatransferase (EC 2.7.4.6), encoded by peg.3806.
- ATP + dUDP <-> ADP + dUTP in the cytosol. ATP:nucleoside-diphosphate phosphatransferase (EC 2.7.4.6), encoded by peg.3806.
- H2O + H+ + Cytosine -> NH3 + Uracil in the cytosol. Cytosine aminohydrolase (EC 3.5.4.1), encoded by peg.438.
- H2O + UppppU -> UTP + UMP in the cytosol. P1,P4-Bis(5'-nucleosyl)-tetraphosphate nucleotidohydrolase (EC 3.6.1.17), encoded by peg.3295.
- NADPH + H+ + trdox <-> NADP + trdrd in the cytosol. TRDR (EC 1.8.1.9), encoded by (peg.2616) or (peg.4169) or (peg.850).
- ATP + dCMP <-> ADP + dCDP in the cytosol. ATP:CMP phosphotransferase (EC 2.7.4.14), encoded by peg.3163.
- ATP + dCDP <-> ADP + dCTP in the cytosol. ATP:nucleoside-diphosphate phosphatransferase (EC 2.7.4.6), encoded by peg.3806.
- H2O + H+ + dCTP -> NH3 + dUTP in the cytosol. dCTP aminohydrolase (EC 3.5.4.13), encoded by peg.3480.